AGORA 1.03 Bacteroides sp. 20_3, a genome-scale metabolic model of Bacteroides sp. 20_3: subsystems with one or two reactions

Aminobenzoate degradation
- 4-nitrophenyl phosphate(2-) + H2O -> H+ + phosphate + 4-Hydroxynitrobenzene, p-Nitrophenol in the cytosol. 4-Nitrophenyl phosphate phosphohydrolase, encoded by 469591.4.peg.2924 or 469591.4.peg.3628 or (469591.4.peg.4798 and 469591.4.peg.4800).

Tropane, piperidine and pyridine alkaloid biosynthesis
- L-allysine -> H2O + H+ + 1-piperideine-6-carboxylate in the cytosol. 2-Aminoadipate 6-semialdehyde (EC 1.2.1.31, 1.4.1.18), no gene assigned.

Butanoate metabolism
- (R)-Acetoin + CoA + NAD+ <-> acetaldehyde + Acetyl-CoA + H+ + NADH in the cytosol. acetoin dehydrogenase complex, encoded by 469591.4.peg.3103 and 469591.4.peg.3105 and 469591.4.peg.3106.
- (R)-3-hydroxybutyrate + NAD+ <-> acetoacetate + H+ + NADH in the cytosol. (R)-3-Hydroxybutanoate:NAD+ oxidoreductase (EC 1.1.1.30), encoded by 469591.4.peg.4713.

Phosphonate and phosphinate metabolism
- (2-Aminoethyl)phosphonate + pyruvate -> L-alanine + Phosphonoacetaldehyde in the cytosol. 2 aminoethylphosphonate pyruvate transaminase, encoded by 469591.4.peg.1048.

Glutathione metabolism
- L-cysteinylglycine + H2O -> L-cysteine + Glycine in the cytosol. Alanyl Aminopeptidase (Cys-Gly) (EC 3.4.11.1, 3.4.11.2, 3.4.11.23), encoded by 469591.4.peg.1528 or 469591.4.peg.1528 or 469591.4.peg.2859 or 469591.4.peg.3401 or 469591.4.peg.3969 or 469591.4.peg.4471.

beta-Alanine metabolism
- L-aspartate(1-) + H+ -> beta-alanine + CO2 in the cytosol. Aspartate 1-Decarboxylase (EC 4.1.1.11, 4.1.1.15), encoded by 469591.4.peg.1132.

Nitrogen metabolism
- Carbamate + 2 H+ <-> CO2 + Ammonium in the cytosol. carbamate hydro-lyase, no gene assigned.
- 2 H+ [extracellular space] + 3 Menaquinol 8 [cytosol] + Nitrite [extracellular space] -> 2 H2O [extracellular space] + 3 Menaquinone 8 [cytosol] + Ammonium [extracellular space]. Ammonia-forming cytochrome c nitrite reductase, periplasmic (Menaquinol), no gene assigned.

Benzoate degradation
- 2-Carboxy-2,5-dihydro-5-oxofuran-2-acetate + H+ -> 5-Oxo-4,5-dihydrofuran-2-acetate + CO2 in the cytosol. 4-carboxymuconolactone decarboxylase (EC 4.1.1.44), encoded by 469591.4.peg.3081.

Cholesterol metabolism
- Dimethylallyl diphosphate + Isopentenyl diphosphate -> Geranyl diphosphate + Diphosphate in the cytosol. Dimethylallyltranstransferase (EC 2.5.1.1), encoded by 469591.4.peg.3367 or 469591.4.peg.4215 or 469591.4.peg.831.
- Geranyl diphosphate + Isopentenyl diphosphate -> Farnesyl diphosphate + Diphosphate in the cytosol. Geranyltranstransferase (EC 2.5.1.10), encoded by 469591.4.peg.3367 or 469591.4.peg.4215 or 469591.4.peg.831.

Nucleotide sugar metabolism
- dTTP + D-Glucose 1-phosphate + H+ -> dTDP-glucose(2-) + Diphosphate in the cytosol. Glucose-1-Phosphate Thymidylyltransferase (EC 2.7.7.24), encoded by 469591.4.peg.3140 or 469591.4.peg.3228 or 469591.4.peg.3682.
- dTDP-glucose(2-) -> dTDP-4-dehydro-6-deoxy-alpha-D-glucose(2-) + H2O in the cytosol. DTDPglucose 4, 6-Dehydratase (EC 4.2.1.46), encoded by 469591.4.peg.1767 or 469591.4.peg.2705 or 469591.4.peg.3224 or 469591.4.peg.3679.

tRNA Charging
- ATP + L-glutamate(1-) + tRNA (Glu) -> AMP + L-Glutamyl-tRNA(Glu) + Diphosphate in the cytosol. Glutamyl-tRNA synthetase (EC 6.1.1, 6.1.1.17, 6.1.1.24), encoded by 469591.4.peg.4400.

Tetrahydrobiopterin metabolism
- GTP + H2O -> 7,8-dihydroneopterin 3-triphosphate(4-) + Formate + H+ in the cytosol. GTP Cyclohydrolase I (EC 3.5.4.16), encoded by 469591.4.peg.3528.
- 7,8-dihydroneopterin 3-triphosphate(4-) -> 6-pyruvoyl-5,6,7,8-tetrahydropterin + triphosphate(5-) in the cytosol. 6-Pyruvoyltetrahydropterin Synthase (EC 4.2.3.12), encoded by 469591.4.peg.2457.

Miscellaneous
- CO2 + H2O <-> H+ + Bicarbonate in the cytosol. Carboxylic Acid Dissociation, encoded by 469591.4.peg.1510.

Squalene and cholesterol synthesis
- Isopentenyl diphosphate <-> Dimethylallyl diphosphate in the cytosol. Isopentenyl-Diphosphate D-Isomerase (EC 5.3.3.2), encoded by 469591.4.peg.4346.

Aminophosphonate metabolism
- H2O + Phosphonoacetaldehyde -> acetaldehyde + phosphate in the cytosol. phosphonoacetaldehyde hydrolase, encoded by 469591.4.peg.1049.

Lipoate metabolism
- ATP + Lipoate <-> lipoyl-AMP(1-) + Diphosphate in the cytosol. RE1944 (EC 2.7.7.63, 6.3.1.20), encoded by 469591.4.peg.3104.

Sulfur metabolism
- ATP + GTP + H2O + sulfate -> 5-adenylyl sulfate(2-) + GDP + phosphate + Diphosphate in the cytosol. Sulfate adenyltransferase (EC 2.7.7.4), encoded by 469591.4.peg.2996 and 469591.4.peg.2997.
- H+ + NADPH + Oxidized thioredoxin <-> NADP+ + Reduced thioredoxin in the cytosol. Thioredoxin reductase (EC 1.8.1.9), encoded by 469591.4.peg.3717.